# Pyrimidine metabolism - Streptococcus agalactiae CJB111
KEGG pathway sagj00240
Organism: Streptococcus agalactiae CJB111 (Prokaryotes > Bacteria > Bacilli > Streptococcus)
Derived from the reference map by orthology, which does not show that the pathway is active here.
Class: Metabolism > Nucleotide metabolism

Pyrimidine deoxyribonucleotide biosynthesis, UDP => dTTP (module M00938, complete in this genome)
1. UDP => dUDP. dUDP + Thioredoxin disulfide + H2O <=> Thioredoxin + UDP (R02018, EC 1.17.4.1). Catalysed by ribonucleoside-diphosphate reductase alpha chain: nrdE (ID870_05190), nrdE (ID870_07185); ribonucleoside-diphosphate reductase beta chain: nrdF (ID870_05195), nrdF (ID870_07195).
2. dUDP <=> dUTP. ATP + dUDP <=> ADP + dUTP (R02331, EC 2.7.4.6). Catalysed by nucleoside-diphosphate kinase: ndk (ID870_04795).
3. dUTP => dUMP. dUTP + H2O <=> dUMP + Diphosphate (R02100, EC 3.6.1.23). Catalysed by dUTP diphosphatase: ID870_08895.
4. dUMP => dTMP. dUMP + 5,10-Methylenetetrahydrofolate <=> Dihydrofolate + dTMP (R02101, EC 2.1.1.45). Catalysed by thymidylate synthase: ID870_03070.
5. dTMP => dTDP. ATP + dTMP <=> ADP + dTDP (R02094, EC 2.7.4.9). Catalysed by dTMP kinase: ID870_01830.
6. dTDP <=> dTTP. ATP + dTDP <=> ADP + dTTP (R02093, EC 2.7.4.6). Catalysed by nucleoside-diphosphate kinase: ndk.

Pyrimidine ribonucleotide biosynthesis, UMP => UDP/UTP,CDP/CTP (module M00052, complete in this genome)
1. UMP <=> UDP. ATP + UMP <=> ADP + UDP (R00158, EC 2.7.4.22). Catalysed by uridylate kinase: ID870_02095.
2. UDP <=> UTP. ATP + UDP <=> ADP + UTP (R00156, EC 2.7.4.6). Catalysed by nucleoside-diphosphate kinase: ndk.
3. UTP => CTP. ATP + UTP + Ammonia <=> ADP + Orthophosphate + CTP (R00571, EC 6.3.4.2). Catalysed by CTP synthase: ID870_08910. Alternatively: ATP + UTP + L-Glutamine + H2O <=> ADP + Orthophosphate + CTP + L-Glutamate (R00573, EC 6.3.4.2). Catalysed by CTP synthase: ID870_08910.
4. CTP <=> CDP. ATP + CDP <=> ADP + CTP (R00570, EC 2.7.4.6). Catalysed by nucleoside-diphosphate kinase: ndk.

Deoxyribonucleotide biosynthesis, ADP/GDP/CDP/UDP => dATP/dGTP/dCTP/dUTP (module M00053, complete in this genome)
1. ADP => dADP. dADP + Thioredoxin disulfide + H2O <=> Thioredoxin + ADP (R02017, EC 1.17.4.1). Catalysed by ribonucleoside-diphosphate reductase alpha chain: nrdE; ribonucleoside-diphosphate reductase beta chain: nrdF.
2. dADP => dATP. ATP + dADP <=> ADP + dATP (R01137, EC 2.7.4.6). Catalysed by nucleoside-diphosphate kinase: ndk.
3. New starting compound: GDP => dGDP. dGDP + Thioredoxin disulfide + H2O <=> GDP + Thioredoxin (R02019, EC 1.17.4.1). Catalysed by ribonucleoside-diphosphate reductase alpha chain: nrdE; ribonucleoside-diphosphate reductase beta chain: nrdF.
4. dGDP => dGTP. ATP + dGDP <=> ADP + dGTP (R01857, EC 2.7.4.6). Catalysed by nucleoside-diphosphate kinase: ndk.
5. New starting compound: CDP => dCDP. dCDP + Thioredoxin disulfide + H2O <=> Thioredoxin + CDP (R02024, EC 1.17.4.1). Catalysed by ribonucleoside-diphosphate reductase alpha chain: nrdE; ribonucleoside-diphosphate reductase beta chain: nrdF.
6. dCDP <=> dCTP. ATP + dCDP <=> ADP + dCTP (R02326, EC 2.7.4.6). Catalysed by nucleoside-diphosphate kinase: ndk.
7. New starting compound: UDP => dUDP. Reaction R02018 (nrdE, nrdF), as in step 1 of module M00938.
8. dUDP <=> dUTP. Reaction R02331 (ndk), as in step 2 of module M00938.

De novo pyrimidine biosynthesis, glutamine (+ PRPP) => UMP (module M00051, partly present)
1. L-Glutamine => Carbamoyl phosphate. 2 ATP + L-Glutamine + HCO3- + H2O <=> 2 ADP + Orthophosphate + L-Glutamate + Carbamoyl phosphate (R00575, EC 6.3.5.5). Catalysed by carbamoyl-phosphate synthase large subunit: ID870_02825, carB (ID870_04155); carbamoyl-phosphate synthase small subunit: ID870_02820, carA (ID870_04150).
2. Carbamoyl phosphate => N-Carbamoyl-L-aspartate. Carbamoyl phosphate + L-Aspartate <=> Orthophosphate + N-Carbamoyl-L-aspartate (R01397, EC 2.1.3.2). Catalysed by aspartate carbamoyltransferase catalytic subunit: ID870_04145.
3. N-Carbamoyl-L-aspartate <=> (S)-Dihydroorotate. (S)-Dihydroorotate + H2O <=> N-Carbamoyl-L-aspartate (R01993, EC 3.5.2.3). Catalysed by dihydroorotase: ID870_04140.
4. (S)-Dihydroorotate <=> Orotate. (S)-Dihydroorotate + Fumarate <=> Orotate + Succinate (R01867, EC 1.3.98.1). Catalysed by dihydroorotate dehydrogenase (fumarate): ID870_06735.
5. Orotate + 5-Phospho-alpha-D-ribose 1-diphosphate <=> Orotidine 5'-phosphate. Orotidine 5'-phosphate + Diphosphate <=> Orotate + 5-Phospho-alpha-D-ribose 1-diphosphate (R01870, EC 2.4.2.10). Catalysed by orotate phosphoribosyltransferase: ID870_04135.
6. Orotidine 5'-phosphate => UMP. Orotidine 5'-phosphate <=> UMP + CO2 (R00965, EC 4.1.1.23). Catalysed by orotidine-5'-phosphate decarboxylase: pyrF (ID870_04130).

Further reactions
- 3-Oxopropanoate => 3-Hydroxypropanoate. 3-Hydroxypropanoate + NADP+ <=> 3-Oxopropanoate + NADPH + H+ (R09289, EC 1.1.1.-). Catalysed by 3-hydroxy acid dehydrogenase / malonic semialdehyde reductase: ID870_03930.
- Uracil => UMP. UMP + Diphosphate <=> Uracil + 5-Phospho-alpha-D-ribose 1-diphosphate (R00966, EC 2.4.2.9). Catalysed by uracil phosphoribosyltransferase: upp (ID870_01785); pyrimidine operon attenuation protein / uracil phosphoribosyltransferase: pyrR (ID870_02815).
- Uridine => UMP. ATP + Uridine <=> ADP + UMP (R00964, EC 2.7.1.48). Catalysed by uridine kinase: udk (ID870_05155).
- Uridine => UMP. UTP + Uridine <=> UDP + UMP (R00967). Catalysed by uridine kinase: udk.
- Uridine => UMP. GTP + Uridine <=> GDP + UMP (R00968, EC 2.7.1.48). Catalysed by uridine kinase: udk.
- Uridine => UMP. ITP + Uridine <=> IDP + UMP (R00970). Catalysed by uridine kinase: udk.
- Uridine <=> Uracil. Uridine + Orthophosphate <=> Uracil + alpha-D-Ribose 1-phosphate (R01876, EC 2.4.2.3). Catalysed by uridine phosphorylase: udp (ID870_10345).
- Uridine => UMP. dGTP + Uridine <=> dGDP + UMP (R01880). Catalysed by uridine kinase: udk.
- Uridine => UMP. dTTP + Uridine <=> dTDP + UMP (R02097). Catalysed by uridine kinase: udk.
- Uridine => UMP. dCTP + Uridine <=> dCDP + UMP (R02327). Catalysed by uridine kinase: udk.
- Uridine => UMP. dUTP + Uridine <=> dUDP + UMP (R02332). Catalysed by uridine kinase: udk.
- dUMP => dUDP. ATP + dUMP <=> ADP + dUDP (R02098, EC 2.7.4.9). Catalysed by dTMP kinase: ID870_01830.
- Deoxyuridine => dUMP. ATP + Deoxyuridine <=> ADP + dUMP (R02099, EC 2.7.1.21). Catalysed by thymidine kinase: ID870_03990.
- Deoxyuridine <=> Uracil. Deoxyuridine + Orthophosphate <=> Uracil + 2-Deoxy-D-ribose 1-phosphate (R02484, EC 2.4.2.3). Catalysed by uridine phosphorylase: udp.
- Thymidine => dTMP. ATP + Thymidine <=> ADP + dTMP (R01567, EC 2.7.1.21). Catalysed by thymidine kinase: ID870_03990.
- UTP => dUTP. UTP + Formate <=> dUTP + CO2 + H2O (R11635, EC 1.1.98.6). Catalysed by ribonucleoside-triphosphate reductase (formate): nrdD (ID870_10270).
- Cytidine => CMP. ATP + Cytidine <=> ADP + CMP (R00513, EC 2.7.1.48). Catalysed by uridine kinase: udk.
- Cytidine => CMP. UTP + Cytidine <=> UDP + CMP (R00516). Catalysed by uridine kinase: udk.
- CMP <=> CDP. ATP + CMP <=> ADP + CDP (R00512, EC 2.7.4.25). Catalysed by CMP/dCMP kinase: ID870_02710.
- dCMP => dUMP. dCMP + H2O <=> dUMP + Ammonia (R01663, EC 3.5.4.12). Catalysed by dCMP deaminase: ID870_01235.
- dCMP <=> dCDP. ATP + dCMP <=> ADP + dCDP (R01665, EC 2.7.4.25). Catalysed by CMP/dCMP kinase: ID870_02710.
- 2'-Deoxy-5-hydroxymethylcytidine-5'-diphosphate => 2'-Deoxy-5-hydroxymethylcytidine-5'-triphosphate. 2'-Deoxy-5-hydroxymethylcytidine-5'-diphosphate + ATP <=> 2'-Deoxy-5-hydroxymethylcytidine-5'-triphosphate + ADP (R00139, EC 2.7.4.6). Catalysed by nucleoside-diphosphate kinase: ndk.
- Deoxycytidine => Deoxyuridine. Deoxycytidine + H2O <=> Deoxyuridine + Ammonia (R02485, EC 3.5.4.5). Catalysed by cytidine deaminase: ID870_04665.
- Cytidine => CMP. GTP + Cytidine <=> GDP + CMP (R00517, EC 2.7.1.48). Catalysed by uridine kinase: udk.
- Cytidine => CMP. dATP + Cytidine <=> dADP + CMP (R01548). Catalysed by uridine kinase: udk.
- Cytidine => Uridine. Cytidine + H2O <=> Uridine + Ammonia (R01878, EC 3.5.4.5). Catalysed by cytidine deaminase: ID870_04665.
- Cytidine => CMP. dGTP + Cytidine <=> dGDP + CMP (R02091). Catalysed by uridine kinase: udk.
- Cytidine => CMP. dCTP + Cytidine <=> dCDP + CMP (R02371). Catalysed by uridine kinase: udk.
- Cytidine => CMP. dUTP + Cytidine <=> dUDP + CMP (R02372). Catalysed by uridine kinase: udk.
- CTP => dCTP. CTP + Formate <=> dCTP + CO2 + H2O (R11636, EC 1.1.98.6). Catalysed by ribonucleoside-triphosphate reductase (formate): nrdD.
- 2',3'-Cyclic UMP => 3'-UMP. 2',3'-Cyclic UMP + H2O <=> 3'-UMP (R03538, EC 3.1.4.16). Catalysed by 2',3'-cyclic-nucleotide 2'-phosphodiesterase / 3'-nucleotidase: ID870_00235.
- 3'-UMP => Uridine. 3'-UMP + H2O <=> Uridine + Orthophosphate (R01877, EC 3.1.3.6). Catalysed by 2',3'-cyclic-nucleotide 2'-phosphodiesterase / 3'-nucleotidase: ID870_00235.
- 2',3'-Cyclic CMP => 3'-CMP. 2',3'-Cyclic CMP + H2O <=> 3'-CMP (R03929, EC 3.1.4.16). Catalysed by 2',3'-cyclic-nucleotide 2'-phosphodiesterase / 3'-nucleotidase: ID870_00235.
- 3'-CMP => Cytidine. 3'-CMP + H2O <=> Cytidine + Orthophosphate (R02370, EC 3.1.3.6). Catalysed by 2',3'-cyclic-nucleotide 2'-phosphodiesterase / 3'-nucleotidase: ID870_00235.

Compounds on the reference map, across all species
UDP; DNA; RNA; CMP; CTP; L-Glutamine; UTP; Urea; beta-Alanine; UMP; Uracil; CDP; 5-Phospho-alpha-D-ribose 1-diphosphate; Carbamoyl phosphate; Thymine; Thymidine; 3-Oxopropanoate; dCMP; Orotate; Uridine; (S)-Dihydroorotate; dTDP; dTMP; dUMP; Cytosine; Malonate; 5,6-Dihydrouracil; N-Carbamoyl-L-aspartate; dCTP; dTTP; dUTP; Cytidine; Deoxyuridine; 2-Deoxy-D-ribose 1-phosphate; dCDP; Barbiturate; Deoxycytidine; 3',5'-Cyclic CMP; 3-Hydroxypropanoate; Orotidine 5'-phosphate; Pseudouridine 5'-phosphate; (R)-3-Amino-2-methylpropanoate; dUDP; 3'-UMP; Carbamate; Pseudouridine; Methylmalonate; 2',3'-Cyclic CMP; 2',3'-Cyclic UMP; 5-Methylcytosine; 3-Ureidopropionate; 5-Hydroxymethyldeoxycytidylate; 5-Methylbarbiturate; 3'-CMP; P1,P4-Bis(5'-uridyl) tetraphosphate; 2'-Deoxy-5-hydroxymethylcytidine-5'-diphosphate; 2'-Deoxy-5-hydroxymethylcytidine-5'-triphosphate; 3-Oxo-3-ureidopropanoate; (Z)-3-Ureidoacrylate peracid; (Z)-3-Peroxyaminoacrylate; Aminoacrylate; Ureidoacrylate; 3-Oxo-3-ureidoisobutyrate; (R)-5,6-Dihydrothymine; (R)-3-Ureidoisobutyrate; 3',5'-Cyclic UMP

Modules complete in this genome
- Pyrimidine ribonucleotide biosynthesis, UMP => UDP/UTP,CDP/CTP (M00052)
- Deoxyribonucleotide biosynthesis, ADP/GDP/CDP/UDP => dATP/dGTP/dCTP/dUTP (M00053)
- Pyrimidine deoxyribonucleotide biosynthesis, UDP => dTTP (M00938)

Related pathways
- Pentose phosphate pathway; Arginine biosynthesis; Alanine, aspartate and glutamate metabolism; Valine, leucine and isoleucine degradation
